Folate metabolism in Bacteroides pyogenes F0041
Subsystem of AGORA2 Bacteroides pyogenes F0041, a genome-scale metabolic model of Bacteroides pyogenes F0041, version 2.01. It holds 24 reactions and 21 genes.

reaction | equation | compartment | EC | gene rule | PMID
4-amino-4-deoxychorismate synthase | chorismate + L-glutamine → 4-amino-4-deoxychorismate + L-glutamate | cytosol | 2.6.1.85 | HMPREF1981_RS10590 or HMPREF1981_RS10590 or HMPREF1981_RS13335 | -
4-aminobenzoate synthase | 4-amino-4-deoxychorismate → 4-Aminobenzoate + H+ + Pyruvate | cytosol | 4.1.3.38 | HMPREF1981_RS13340 | -
dihydropteroate synthase | 2-Amino-4-hydroxy-6-hydroxymethyl-7,8-dihydropteridine + 4-Aminobenzoate → Dihydropteroate + H2O | cytosol | 2.5.1.15 | HMPREF1981_RS08035 | -
dihydrofolate synthase | ATP + Dihydropteroate + L-glutamate → ADP + 7,8-Dihydrofolate + H+ + phosphate | cytosol | 6.3.2.12 | HMPREF1981_RS04645 and HMPREF1981_RS04645 | -
dihydrofolate reductase | 7,8-Dihydrofolate + NADP+ ⇌ Folate + NADPH | cytosol | 1.5.1.3 | HMPREF1981_RS14630 or HMPREF1981_RS07765 | -
Dihydrofolate Reductase | 7,8-Dihydrofolate + H+ + NADPH ⇌ NADP+ + 5,6,7,8-Tetrahydrofolate | cytosol | 1.5.1.3 | HMPREF1981_RS07765 or HMPREF1981_RS14630 | -
TetrahydrofolateL-glutamate gamma-ligase (ADP-forming) | ATP + L-glutamate + 5,6,7,8-Tetrahydrofolate → ADP + H+ + phosphate + Tetrahydrofolyl-[Glu](2) | cytosol | 6.3.2.17 | HMPREF1981_RS04645 and HMPREF1981_RS04645 | -
Formate-Tetrahydrofolate Ligase | ATP + Formate + 5,6,7,8-Tetrahydrofolate → 10-Formyltetrahydrofolate + ADP + phosphate | cytosol | 6.3.2.17 | HMPREF1981_RS05370 | -
Folylpolyglutamate Synthetase (10Fthf) | 10-Formyltetrahydrofolate + ATP + 4 L-glutamate → 10-formyltetrahydrofolate-[Glu](5) + ADP + 3 H2O + H+ + phosphate | cytosol | 6.3.2.17 | HMPREF1981_RS04645 and HMPREF1981_RS04645 | -
Methenyltetrahydrofolate Cyclohydrolase | H2O + 5,10-Methenyltetrahydrofolate ⇌ 10-Formyltetrahydrofolate + H+ | cytosol | 3.5.4.9 | HMPREF1981_RS05370 or (HMPREF1981_RS02100 and HMPREF1981_RS02100) | -
Glutamate formiminotransferase (EC 2.1.2.5) @ Glutamate formyltransferase | 5-Formiminotetrahydrofolate + L-glutamate ⇌ N-Formimidoyl-L-glutamate + H+ + 5,6,7,8-Tetrahydrofolate | cytosol | 2.1.2.5 | HMPREF1981_RS08780 | -
dihydropteroate synthase | 2-Amino-4-hydroxy-6-hydroxymethyl-7,8-dihydropteridine diphosphate + 4-Aminobenzoate → Dihydropteroate + Diphosphate | cytosol | 2.5.1.15 | HMPREF1981_RS08035 | -
alkaline phosphatase (Dihydroneopterin) | 7,8-dihydroneopterin 3-triphosphate(4-) + 3 H2O → Dihydroneopterin + 2 H+ + 3 phosphate | cytosol | 3.1.3.1 | HMPREF1981_RS02700 or HMPREF1981_RS08110 or HMPREF1981_RS05810 | -
dihydroneopterin aldolase | Dihydroneopterin → 2-Amino-4-hydroxy-6-hydroxymethyl-7,8-dihydropteridine + glycolaldehyde | cytosol | 4.1.2.25 | HMPREF1981_RS00040 | -
2-amino-4-hydroxy-6-hydroxymethyldihydropteridine diphosphokinase | 2-Amino-4-hydroxy-6-hydroxymethyl-7,8-dihydropteridine + ATP → 2-Amino-4-hydroxy-6-hydroxymethyl-7,8-dihydropteridine diphosphate + AMP + H+ | cytosol | 2.7.6.3 | HMPREF1981_RS03205 or HMPREF1981_RS03580 | -
Meso-diaminopimelate D-dehydrogenase | meso-2,6-Diaminoheptanedioate + H2O + NADP+ ⇌ H+ + L-2-Amino-6-oxopimelate + NADPH + Ammonium | cytosol | 1.4.1.16 | HMPREF1981_RS03355 | -
Formiminotetrahydrofolate Cyclodeaminase (Ec 4.3.1.4) | 5-Formiminotetrahydrofolate + 2 H+ ⇌ 5,10-Methenyltetrahydrofolate + Ammonium | cytosol | 3.2.1.18 | HMPREF1981_RS08790 | -
Methylenetetrahydrofolate Dehydrogenase (NADP) | 5,10-Methylenetetrahydrofolate + NADP+ ⇌ 5,10-Methenyltetrahydrofolate + NADPH | cytosol | 1.5.1.5 | HMPREF1981_RS02100 and HMPREF1981_RS02100 | -
5-Formethyltetrahydrofolate Cyclo-Ligase | 5-formyltetrahydrofolate(2-) + ATP → ADP + 5,10-Methenyltetrahydrofolate + phosphate | cytosol | 6.3.3.2 | HMPREF1981_RS14530 | -
methylenetetrahydrofolate reductase NADPH2 | 5-Methyltetrahydrofolate + NADP+ ⇌ 2 H+ + 5,10-Methylenetetrahydrofolate + NADPH | cytosol | 1.5.1.20 | HMPREF1981_RS02970 | -
GTP 7, 8-8, 9-Dihydrolase | GTP + H2O → Formamidopyrimidine nucleoside triphosphate | cytosol | 3.5.4.16 | HMPREF1981_RS14120 | -
Formamidopyrimidine Nucleoside Triphosphate 7, 8-8, 9-Dihydrolase | Formamidopyrimidine nucleoside triphosphate + H2O → 2,5-Diaminopyrimidine nucleoside triphosphate + Formate + H+ | cytosol | 3.5.4.16 | HMPREF1981_RS14120 | -
GTP 7, 8-8, 9-Dihydrolase | 2,5-Diaminopyrimidine nucleoside triphosphate → 2,5-Diamino-6-(5-triphosphoryl-3,4-trihydroxy-2-oxopentyl)- amino-4-oxopyrimidine | cytosol | 3.5.4.16 | HMPREF1981_RS14120 | -
2-Amino-4-Hydroxy-6- (Erythro-1, 2, 3-Trihydroxypropyl) Dihydropteridine Triphosphate 7, 8-8, 9-Dihydrolase | 7,8-dihydroneopterin 3-triphosphate(4-) + H2O → 2,5-Diamino-6-(5-triphosphoryl-3,4-trihydroxy-2-oxopentyl)- amino-4-oxopyrimidine | cytosol | 3.5.4.16 | HMPREF1981_RS14120 | -